Benzoate degradation in Lactiplantibacillus plantarum
Subsystem of 1590.4735 (emmamglass/ProbioticsAndWomensHealth), a genome-scale metabolic model of Lactiplantibacillus plantarum. It holds 6 reactions and 8 genes.
The model file names no subsystems; reactions are grouped by the subsystem or pathway that their identifiers have in BiGG, VMH, KEGG or MetaCyc, so a group may be only a fragment of its pathway.
The model names genes by KEGG entries, such as rus:RBI_I00533. These are probably homologs, not this organism's own genes.

- 4-Carboxymuconolactone + H+ -> 3-oxoadipate-enol-lactone + CO2 in the cytosol. 4-Carboxymuconolactone carboxy-lyase (EC 4.1.1.44), encoded by rus:RBI_I00533 or vbc:C5Q97_18630 or lmu:LBLM1_05450 or lpl:lp_2852 or lps:LPST_C2583.
- 3-oxoadipate-enol-lactone + H2O <-> 3-Oxoadipate + H+ in the cytosol. 4-Carboxymethylbut-3-en-4-olide enol-lactonohydrolase (EC 3.1.1.24), encoded by lcr:LCRIS_00967.
- Catechol + O2 -> 2-Hydroxymuconic semialdehyde + H+ in the cytosol. Catechol:oxygen 2,3-oxidoreductase(decyclizing) (EC 1.13.11.2), encoded by talb:FTW19_15505.
- H2O + 2-Hydroxymuconic semialdehyde -> Formate + H+ + Oxopent-4-enoate in the cytosol. 2-Hydroxymuconate-Semialdehyde Formylhydrolase (EC 3.7.1.9), no gene assigned.
- 3-Sulfocatechol + H2O + O2 -> 2 H+ + Sulfite + 2-Hydroxymuconate in the cytosol. 2,3-dihydroxybenzenesulfonate 2,3-dioxygenase (EC 1.13.11.2), encoded by talb:FTW19_15505.
- 2-Hydroxymuconate <-> 4-Oxalocrotonate in the cytosol. 4-oxalocrotonate tautomerase (EC 5.3.2.-, 5.3.2.6), encoded by lps:LPST_C1368.

Genes: rus:RBI_I00533, vbc:C5Q97_18630, lmu:LBLM1_05450, lpl:lp_2852, lps:LPST_C2583, lcr:LCRIS_00967, lps:LPST_C1368, talb:FTW19_15505